203275.8 (emmamglass/PATHGENN), a genome-scale metabolic model of Tannerella forsythia 92A2: subsystems with one or two reactions
The model file names no subsystems; reactions are grouped by the subsystem or pathway that their identifiers have in BiGG, VMH, KEGG or MetaCyc, so a group may be only a fragment of its pathway.
The model names genes by KEGG entries, such as tfo:BFO_1459. These are probably homologs, not this organism's own genes.

Phenylpropanoid biosynthesis
- 5-Hydroxyferuloyl-CoA + S-Adenosyl-L-methionine <=> Sinapoyl-CoA + S-Adenosyl-homocysteine + H+ in the cytosol. S-Adenosyl-L-Methionine:Caffeoyl-Coa 3-O-Methyltransferase (EC 2.1.1.104), encoded by tfo:BFO_1459.
- beta-D-Glucosyl-2-coumarinate + H2O <=> 2-Coumarinate + beta-D-Glucose in the cytosol. Beta-D-Glucosyl-2-Coumarinate Glucohydrolase (EC 3.2.1.21), encoded by tfo:BFO_2182 or tfo:BFO_0699 or bis:DXK01_002960 or ttu:TERTU_3750 or salh:HMF8227_00894.

D-Alanine metabolism
- L-Alanine <=> D-Alanine in the cytosol. ALAR (EC 5.1.1.1), encoded by aps:CFPG_122.
- ATP + 2 D-Alanine => Ala-Ala + ADP + Phosphate + H+ in the cytosol. ALAALAr (EC 6.3.2.4), encoded by tfo:BFO_3290 or hhy:Halhy_2387.

pyruvate fermentation to acetate and lactate I
- NAD + CoA + Pyruvate <=> NADH + CO2 + Acetyl-CoA in the cytosol. Pyruvate Dehydrogenase (EC 1.2.1.-, 1.2.1.M10, 1.2.4.1), encoded by tfo:BFO_3055.

superpathway of cytosolic glycolysis (plants), pyruvate dehydrogenase and TCA cycle
- 2-Oxoglutarate + NAD + CoA <=> Succinyl-CoA + NADH + CO2 in the cytosol. 2-Oxoglutarate dehydrogenase complex (EC 1.2.1.M9, 1.2.4.2, 1.8.1.4), encoded by tfo:BFO_3055.

Fatty acid elongation
- H2O + Palmitoyl-CoA => Palmitate + CoA + H+ in the cytosol. Palmitoyl-Coa Deacylase (EC 3.1.2.2, 3.1.2.22), encoded by oac:Oscil6304_2325.

Kdo transfer to lipid IVA III (Chlamydia)
- CMP-KDO + kdo2-lipid iva <=> Kdo3-lipid IVA + CMP + H+ in the cytosol. Cmp-3-Deoxy-D-Manno-Oct-2-Ulosonate:(Kdo)2-Lipid Iva 3-Deoxy-D-Manno-Oct-2-Ulosonate Transferase [(2->8) Glycosidic Bond-Forming] (EC 2.4.99.14), encoded by hhl:Halha_2401 or tfo:BFO_1931.

lactose degradation II
- 3-Ketolactose + H2O <=> beta-D-Glucose + 3-Keto-beta-D-galactose in the cytosol. 3-Ketolactose Hydrolase (EC 3.2.1.23), encoded by tfo:BFO_1381 or amu:Amuc_1667 or lrs:PX52LOC_03356 or tfo:BFO_0300 or tsc:TSC_c19250 or tfo:BFO_2553 or tfo:BFO_2968 or alus:STSP2_02529 or bcai:K788_0002101 or jag:GJA_2345 or vbh:CMV30_05015 or tfo:BFO_0450.

N-Glycan biosynthesis
- GDP-mannose + Dolichyl phosphate + H+ <=> Dolichyl phosphate D-mannose + GDP in the cytosol. GDPmannose:dolichyl-phosphate O-beta-D-mannosyltransferase (EC 2.4.1.83), encoded by mag:amb3673 or fnu:FN1094 or tfo:BFO_2643 or rbc:BN938_0872 or mag:amb1082.

Butirosin and neomycin biosynthesis
- FMNH2 + NAD <=> FMN + NADH + H+ in the cytosol. FMNH2:NAD+ oxidoreductase (EC 1.5.1.-, 1.5.1.29, 1.5.1.39), encoded by mpi:Mpet_2012 or psil:PMA3_18105.
- NADPH + FMN + H+ <=> NADP + FMNH2 in the cytosol. FMN reductase (EC 1.5.1.-, 1.5.1.29, 1.5.1.38), encoded by mpi:Mpet_2012.

Polyketide sugar unit biosynthesis
- dTDP-3-oxo-4,6-dideoxy-D-glucose + L-Glutamate <=> dTDP-3-amino-3,4,6-trideoxy-D-glucose + 2-Oxoglutarate in the cytosol. Dtdp-3-Amino-3,4,6-Trideoxy-D-Glucose:2-Oxoglutarate Aminotransferase (EC 2.6.1.-), encoded by ag:AAC68680.

Glycosphingolipid biosynthesis - ganglio series
- GM2 + H2O <=> N-Acetyl-beta-D-galactosamine + GM3 in the cytosol. N-Acetyl-D-galactosaminyl-(N-acetylneuraminyl)-D-galactosyl-D- glucosylceramide N-acetylhexosaminohydrolase (EC 3.2.1.52), encoded by ssut:TL13_1157 or alus:STSP2_00164 or gdj:Gdia_1396 or ark:D6B99_12610 or tfo:BFO_1923 or vig:BKP57_05100.

beta-alanine biosynthesis II
- ATP + CoA + Propionate => PPi + AMP + H+ + Propionyl-CoA in the cytosol. Propionate--Coa Ligase (EC 6.2.1.1, 6.2.1.17), encoded by tfo:BFO_0175 or rch:RUM_09930.

Biosynthesis of ansamycins
- Aminofructose 6-phosphate + ribose-5-phosphate <=> Iminoerythrose 4-phosphate + Sedoheptulose7-phosphate in the cytosol. 1-deoxy-1-imino-D-erythrose 4-phosphate synthase (EC 2.2.1.1), encoded by tfo:BFO_0412.

Carbon fixation in photosynthetic organisms
- D-fructose-6-phosphate + Glyceraldehyde3-phosphate <=> D-Erythrose4-phosphate + D-Xylulose5-phosphate in the cytosol. Transketolase, Putative (EC 2.2.1.1), encoded by tfo:BFO_0412.
- Glycerone-phosphate + D-Erythrose4-phosphate <=> Sedoheptulose 1,7-bisphosphate in the cytosol. Sedoheptulose 1,7-Bisphosphate D-Glyceraldehyde-3-Phosphate-Lyase (EC 4.1.2.-, 4.1.2.13), encoded by tfo:BFO_3329.

cyanate degradation
- H2CO3 + H+ <=> H2O + CO2 in the cytosol. Carbonic acid hydro-lyase (EC 4.2.1.1), encoded by alg:AQULUS_11450.

Biosynthesis of unsaturated fatty acids
- 3-Oxostearoyl-CoA + NADPH + H+ <=> 3-Hydroxystearoyl-CoA + NADP in the cytosol. rxn07573 (EC 1.1.1.-), encoded by tfo:BFO_3030 or nmk:CHR53_09855 or mai:MICA_2313 or tfo:BFO_2174 or tfo:BFO_1308.

Lipoic acid metabolism
- Apoprotein + Octanoyl-ACP <=> Protein N6-(octanoyl)lysine + H+ + ACP in the cytosol. octanoyl-[acp]:protein N6-octanoyltransferase (EC 2.3.1.181), encoded by tfo:BFO_2725.

Cyanoamino acid metabolism
- H2O + (R)-Prunasin <=> Mandelonitrile + ALPHA-D-GLUCOSE in the cytosol. (R)-Prunasin beta-D-glucohydrolase (EC 3.2.1.118), encoded by tfo:BFO_2182 or tfo:BFO_0699 or bis:DXK01_002960 or ttu:TERTU_3750 or salh:HMF8227_00894.
- (R)-Prunasin + ALPHA-D-GLUCOSE <=> (R)-Amygdalin + H2O in the cytosol. amygdalin beta-glucosidase (EC 3.2.1.117), encoded by tfo:BFO_2182 or tfo:BFO_0699 or bis:DXK01_002960 or ttu:TERTU_3750 or salh:HMF8227_00894.

Drug metabolism - cytochrome P450
- Aldophosphamide + GSH <=> 4-Glutathionyl cyclophosphamide + H2O in the cytosol. 4-Glutathionyl Cyclophosphamide Hydrolase (EC 2.5.1.18), encoded by ges:VT84_03795.

Carbon fixation pathways in prokaryotes
- NADP + Propionyl-CoA <=> NADPH + H+ + Acrylyl-CoA in the cytosol. Propanoyl-Coa:Nadp+ 2-Oxidoreductase, Nucleus (EC 1.3.1.-, 1.3.1.84), encoded by mten:GWK48_03460.

enterobacterial common antigen biosynthesis
- UDP-N-acetylglucosamine + Undecaprenylphosphate <=> Undecaprenyl diphospho N-acetyl-glucosamine + UMP in the cytosol. Udp-N-Acetyl-D-Glucosamine:Undecaprenyl-Phosphate N-Acetyl-D-Glucosamine Phosphotransferase (EC 2.7.8.33), encoded by gur:Gura_3046 or ffa:FFWV33_16615.

S-methyl-5'-thioadenosine degradation III
- 5-Methylthioadenosine + H2O + H+ <=> 5'-Deoxy-5'-methylthioinosine + NH3 in the cytosol. S-Methyl-5'-Thioadenosine Amidohydrolase (EC 3.5.4.31), encoded by tfo:BFO_2732.

Styrene degradation
- Acrylamide + H2O => Acrylate + NH3 in the cytosol. Acrylamidase (EC 3.5.1.4), encoded by lagg:B0E33_10030 or vei:Veis_0353.

Tryptophan metabolism
- Indole-3-acetamide + H2O => Indoleacetate + NH3 in the cytosol. Indole Acetamide Hydrolase (EC 3.5.1.4), encoded by lagg:B0E33_10030 or pchi:PC41400_15285 or vei:Veis_0353.
- o-Aminomuconate + H2O => 4-Oxalocrotonate + NH3 in the cytosol. 2-Aminomuconate Aminohydrolase (EC 3.5.99.5), encoded by colw:A3Q33_02675.

Polycyclic aromatic hydrocarbon degradation
- Phthalate-4,5-cis-dihydrodiol + NAD => 4,5-Dihydroxyphthalate + NADH + H+ in the cytosol. Cis-4,5-Dihydroxycyclohexa-1(6),2-Diene-1,2-Dicarboxylate:Nad+ Oxidoreductase (EC 1.3.1.64), encoded by chrb:DK843_20170.

superpathway of seleno-compound metabolism
- O-Acetyl-L-serine + Selenide <=> Selenocysteine + Acetate in the cytosol. O3-Acetyl-L-serine acetate-lyase (adding hydrogen sulfide) (EC 2.5.1.47), encoded by tfo:BFO_0337 or pfla:Pflav_073950.

molybdenum cofactor biosynthesis
- Molybdate + 5'-O-{[({[(5aR,8R,9aR)-2-amino-4-oxo-6-sulfanyl-7-sulfido-3,5,5a,8,9a,10-hexahydro-4H-pyrano[3,2-g]pteridin-8-yl]methoxy}phosphinato)oxy]phosphinato}adenosine + H+ <=> Mo-molybdopterin + H2O + AMP in the cytosol. Adenylyl-Molybdopterin:Molybdate Molybdate Transferase (Amp-Forming) (EC 2.10.1.1), encoded by iva:Isova_2221 or aai:AARI_04680.

C5-Branched dibasic acid metabolism
- Itaconate + ATP + CoA <=> Itaconyl-CoA + ADP + Phosphate in the cytosol. Itaconate--CoA ligase (ADP-forming) (EC 6.2.1.5), encoded by dvm:DvMF_0026.

nylon-6 oligomer degradation
- N-(6-Aminohexanoyl)-6-aminohexanoate + H2O <=> 2 Epsilcapramine in the cytosol. N-(6-Aminohexanoyl)-6-aminohexanoate amidohydrolase (EC 3.5.1.46), encoded by ag:BAA05087.

Benzoate degradation
- cis,cis-Muconate + H+ <=> (+)-Muconolactone in the cytosol. 2,5-Dihydro-5-oxofuran-2-acetate lyase (decyclizing) (EC 5.5.1.1), encoded by bge:BC1002_4686.
- 4-Carboxymuconolactone + H+ => 3-oxoadipate-enol-lactone + CO2 in the cytosol. 4-Carboxymuconolactone carboxy-lyase (EC 4.1.1.44), encoded by vbc:C5Q97_18630.

Caprolactam degradation
- N-Cyclohexylformamide + H+ <=> Cyclohexyl isocyanide + H2O in the cytosol. N-cyclohexylformamide hydro-lyase (EC 4.2.1.103), encoded by aba:Acid345_2446.
- 2-Oxepanone + H2O => 6-Hydroxyhexanoate + H+ in the cytosol. epsilon-Caprolactone lactonohydrolase (EC 3.1.1.-, 3.1.1.17), encoded by add:HUW48_06260.

Taurine and hypotaurine metabolism
- ATP + Acetate <=> Acetylphosphate + ADP in the cytosol. Acetate Kinase (Ec:2.7.2.1) (EC 2.7.2.15), encoded by tfo:BFO_1345.
- Phosphate + Acetyl-CoA <=> CoA + Acetylphosphate in the cytosol. Acetyl-Coa:Phosphate Acetyltransferase (EC 2.3.1.8), encoded by tfo:BFO_1346.

Arachidonic acid metabolism
- 15(S)-HPETE + 2 GSH => Oxidized glutathione + 15(S)-HETE + H2O in the cytosol. Glutathione: 15-HPETE oxidoreductase (EC 1.11.1.9), encoded by tfo:BFO_1338.
- 5(S)-HPETE + 2 GSH => 5-HETE + H2O + Oxidized glutathione in the cytosol. Glutathione: 5-HPETE oxidoreductase (EC 1.11.1.9), encoded by tfo:BFO_1338.

Limonene and pinene degradation
- Perillyl alcohol + NAD <=> Perillaldehyde + NADH + H+ in the cytosol. Perillyl-alcohol:NAD+ oxidoreductase (EC 1.1.1.144), encoded by ag:AAC25032.

dTDP-3-acetamido-alpha-D-fucose biosynthesis
- dTDP-3-amino-3,6-dideoxy-alpha-D-galactopyranose + Acetyl-CoA => dTDP-3-N-acetyl-alpha-D-fucosamine + CoA + H+ in the cytosol. acetyl-CoA:dTDP-3-amino-3,6-dideoxy-alpha-D-galactopyranose 3-N-acetyltransferase (EC 2.3.1.197), encoded by ag:AAS55721.

superpathway of (Kdo)2-lipid A biosynthesis
- D-Ribulose5-phosphate <=> D-Arabinose5-phosphate in the cytosol. D-Arabinose-5-Phosphate Aldose-Ketose-Isomerase (EC 5.3.1.13), encoded by tfo:BFO_1035.

Lysine degradation
- L-Lysine <=> L-beta-Lysine in the cytosol. L-Lysine 2,3-aminomutase (EC 5.4.3.2), encoded by tfo:BFO_1787.

4-coumarate degradation (anaerobic)
- p-Hydroxybenzaldehyde + NAD(P)+ + H2O => NADH-P-OR-NOP + 2 H+ + 4-Hydroxybenzoate in the cytosol. 4-hydroxybenzaldehyde dehydrogenase (EC 1.2.1.-), no gene assigned.

C4 photosynthetic carbon assimilation cycle, NAD-ME type
- L-Alanine [extracellular] => L-Alanine [cytosol]. L-alanine transport via diffusion (extracellular to periplasm), no gene assigned.

iron reduction and absorption
- 2 Fe2+ [extracellular] => 2 Fe2+ [cytosol]. RXN-9458.ce, no gene assigned.

superpathway of fatty acid biosynthesis II (plant)
- NAD + Palmitoyl-ACP => NADH + H+ + (2E)-Hexadecenoyl-[acp] in the cytosol. Trans Hexadecenoyl-[Acp] Reductase (EC 1.3.1.9), no gene assigned.